P2_E7 (Mvgnu/glyclact): Glyoxylate and dicarboxylate metabolism
Organism: an organism or community that the file does not name
3 reactions and 2 genes.
The model file names no subsystems; reactions are grouped by the subsystem or pathway that their identifiers have in BiGG, VMH, KEGG or MetaCyc, so a group may be only a fragment of its pathway.

1. 2-dehydro-3-deoxy-phosphogluconate aldolase, EC 4.1.3.16, 4.1.3.42
   4 Hydroxy 2 oxoglutarate ⇌ Glyoxylate + Pyruvate  (cytosol)
   Genes: HLNFMLOO_05006

2. Serine-glyoxilate aminotransferase, EC 2.6.1.45
   Glyoxylate + L-Serine ⇌ Glycine + Hydroxypyruvate  (cytosol)

3. (3R)-3-Hydroxybutanoyl-CoA hydro-lyase, EC 4.2.1.55
   (R)-3-Hydroxybutyryl-CoA ⇌ Crotonoyl-CoA + H2O  (cytosol)
   Genes: HLNFMLOO_04355